One subsystem of VYCS01-draft (chinnyy/Gapseq_sponge_MAGs), a genome-scale metabolic model of an organism or community that the file does not name: 4 reactions and 1 gene.

reaction | equation | compartment | EC | gene rule | PMID
ATP:cob(I)yrinic acid-a,c-diamide Cobeta-adenosyltransferase | ATP + Cob(I)yrinate diamide ⇌ Triphosphate + Adenosyl cobyrinate diamide | cytosol | 2.5.1.17 | contig_1_656906_656376 | -
ATP:cobinamide Cobeta-adenosyltransferase | ATP + Cobinamide ⇌ Triphosphate + Adenosyl cobinamide | cytosol | 2.5.1.17 | contig_1_656906_656376 | -
ATP:cob(I)alamin Co-beta-adenosyltransferase | ATP + Cbl ⇌ Triphosphate + Calomide | cytosol | 2.5.1.17 | contig_1_656906_656376 | -
cob(I)alamin adenosyltransferase | H2O + ATP + Cbl → H+ + Phosphate + PPi + Calomide | cytosol | 2.5.1.17 | contig_1_656906_656376 | -

Subsystem: cobalamin salvage (eukaryotic)